Cardiolipin Biosynthesis CL(14:0/i-14:0/15:0/i-21:0) (SMP0277354)

Organism: Mus musculus
Category: Metabolite Pathway / Metabolic

Description
Cardiolipin (CL) is an important component of the inner mitochondrial membrane where it constitutes about 20% of the total lipid composition. It is essential for the optimal function of numerous enzymes that are involved in mitochondrial energy metabolism (Wikipedia). Cardiolipin biosynthesis occurs mainly in the mitochondria, but there also exists an alternative synthesis route for CDP-diacylglycerol that takes place in the endoplasmic reticulum. This second route may supplement this pathway. All membrane-localized enzymes are coloured dark green in the image. First, dihydroxyacetone phosphate (or glycerone phosphate) from glycolysis is used by the cytosolic enzyme glycerol-3-phosphate dehydrogenase [NAD(+)] to synthesize sn-glycerol 3-phosphate. Second, the mitochondrial outer membrane enzyme glycerol-3-phosphate acyltransferase esterifies an acyl-group to the sn-1 position of sn-glycerol 3-phosphate to form 1-acyl-sn-glycerol 3-phosphate (lysophosphatidic acid or LPA). Third, the enzyme 1-acyl-sn-glycerol-3-phosphate acyltransferase converts LPA into phosphatidic acid (PA or 1,2-diacyl-sn-glycerol 3-phosphate) by esterifying an acyl-group to the sn-2 position of the glycerol backbone. PA is then transferred to the inner mitochondrial membrane to continue cardiolipin synthesis. Fourth, magnesium-dependent phosphatidate cytidylyltransferase catalyzes the conversion of PA into CDP-diacylglycerol. Fifth, CDP-diacylglycerol--glycerol-3-phosphate 3-phosphatidyltransferase synthesizes phosphatidylglycerophosphate (PGP). Sixth, phosphatidylglycerophosphatase and protein-tyrosine phosphatase dephosphorylates PGP to form phosphatidylglycerol (PG). Last, cardiolipin synthase catalyzes the synthesis of cardiolipin by transferring a phosphatidyl group from a second CDP-diacylglycerol to PG. It requires a divalent metal cation cofactor.

References
PMID 3027100, PMID 3755721, PMID 3015943, PMID 1721057, PMID 16682971, PMID 16141072